One subsystem of 1367477.3 (emmamglass/ProbioticsAndWomensHealth), a genome-scale metabolic model of Bacillus infantis NRRL B-14911: 6 reactions and 5 genes.
The model file names no subsystems; reactions are grouped by the subsystem or pathway that their identifiers have in BiGG, VMH, KEGG or MetaCyc, so a group may be only a fragment of its pathway.
Identifiers like bif:N288_07345 are KEGG genes, often of other species, which seem to stand in for this genome's matching genes.

reaction | equation | compartment | EC | gene rule | PMID
Prephytoene-Diphosphate Synthase | 2 Geranylgeranyl diphosphate => PPi + H+ + Prephytoene diphosphate | cytosol | 2.5.1.32, 2.5.1.99 | bif:N288_07345 or bmur:ABE28_002615 | -
Prephytoene-Diphosphate Synthase | Prephytoene diphosphate <=> PPi + H+ + 15-cis-Phytoene | cytosol | 2.5.1.32 | bif:N288_07345 or bmur:ABE28_002615 | -
15-cis-phytoene:plastoquinone oxidoreductase | 15-cis-Phytoene + Plastoquinone <=> (15Z,9'Z)-di-cis-phytofluene + Plastoquinol | cytosol | 1.3.5.5 | bbe:BBR47_19760 | -
15,9'-dicis-phytofluene:plastoquinone oxidoreductase | Plastoquinone + (15Z,9'Z)-di-cis-phytofluene <=> Plastoquinol + (6E,10Z,12E,14E,16Z,18E,20E,22Z,26E)-2,6,10,14,19,23,27,31-octamethyldotriaconta-2,6,10,12,14,16,18,20,22,26,30-undecaene | cytosol | 1.3.5.5 | bbe:BBR47_19760 | -
PSase | Prephytoene diphosphate <=> Phytoene + PPi + H+ | cytosol | 2.5.1.32 | bif:N288_07345 or bmur:ABE28_002615 | -
7,9,7',9'-tetracis-lycopene cis-trans-isomerase | 7,9,7',9'-Tetra-cis-lycopene <=> Lycopene | cytosol | 5.2.1.-, 5.2.1.13 | cyc:PCC7424_2254 or sgp:SpiGrapes_3087 | -

Subsystem: Carotenoid biosynthesis